Pathway: 2-Oxocarboxylic acid metabolism - Granulibacter bethesdensis CGDNIH2
KEGG pathway gbh01210
Organism: Granulibacter bethesdensis CGDNIH2 (Prokaryotes > Bacteria > Alphaproteobacteria > Granulibacter)
Genes are placed on KEGG's reference pathway by orthology. The organism may not use every step.
Only part of this genome's gene assignments is listed here.
Class: Pathway map

2-Oxocarboxylic acids, also called 2-oxo acids and alpha-keto acids, are the most elementary set of metabolites that includes pyruvate (2-oxopropanoate), 2-oxobutanoate, oxaloacetate (2-oxosuccinate) and 2-oxoglutarate. This diagram illustrates the architecture of chain extension and modification reaction modules for 2-oxocarboxylic acids. The chain extension module RM001 is a tricarboxylic pathway where acetyl-CoA derived carbon is used to extend the chain length by one. The chain modification modules RM002 (including RM032) and RM033, together with a reductive amination step (RC00006 or RC00036), generate basic and branched-chain amino acids, respectively. The modification module RM030 is used in the biosynthesis of glucosinolates, a class of plant secondary metabolites, for conversion to oxime followed by addition of thio-glucose moiety. Furthermore, the chain extension from 2-oxoadipate to 2-oxosuberate is followed by coenzyme B biosynthesis in methonogenic archaea.

Valine/isoleucine biosynthesis, pyruvate => valine / 2-oxobutanoate => isoleucine (module M00019, complete in this genome):
1) Pyruvate => (S)-2-Acetolactate. (S)-2-Acetolactate + CO2 <=> 2 Pyruvate (R00226, EC 2.2.1.6). Catalysed by acetolactate synthase I/II/III large subunit: GbCGDNIH2_1481; acetolactate synthase I/III small subunit: GbCGDNIH2_1480.
2) (S)-2-Acetolactate <=> 3-Hydroxy-3-methyl-2-oxobutanoic acid (R05071, EC 1.1.1.86). Catalysed by ketol-acid reductoisomerase: GbCGDNIH2_1478.
3) 3-Hydroxy-3-methyl-2-oxobutanoic acid => (R)-2,3-Dihydroxy-3-methylbutanoate. (R)-2,3-Dihydroxy-3-methylbutanoate + NADP+ <=> 3-Hydroxy-3-methyl-2-oxobutanoic acid + NADPH + H+ (R04440, EC 1.1.1.86). Catalysed by ketol-acid reductoisomerase: GbCGDNIH2_1478.
- Alternative to steps 2-3: (S)-2-Acetolactate => (R)-2,3-Dihydroxy-3-methylbutanoate. (R)-2,3-Dihydroxy-3-methylbutanoate + NADP+ <=> (S)-2-Acetolactate + NADPH + H+ (R04439, EC 1.1.1.86). Catalysed by ketol-acid reductoisomerase: GbCGDNIH2_1478.
4) (R)-2,3-Dihydroxy-3-methylbutanoate => 3-Methyl-2-oxobutanoic acid. (R)-2,3-Dihydroxy-3-methylbutanoate <=> 3-Methyl-2-oxobutanoic acid + H2O (R04441, EC 4.2.1.9). Catalysed by dihydroxy-acid dehydratase: GbCGDNIH2_1938.
5) 3-Methyl-2-oxobutanoic acid <=> L-Valine. L-Valine + 2-Oxoglutarate <=> 3-Methyl-2-oxobutanoic acid + L-Glutamate (R01214, EC 2.6.1.42). Catalysed by branched-chain amino acid aminotransferase: GbCGDNIH2_0739, GbCGDNIH2_0761.
6) New starting compound: 2-Oxobutanoate => (S)-2-Aceto-2-hydroxybutanoate. Pyruvate + 2-Oxobutanoate <=> (S)-2-Aceto-2-hydroxybutanoate + CO2 (R08648, EC 2.2.1.6). Catalysed by acetolactate synthase I/II/III large subunit: GbCGDNIH2_1481; acetolactate synthase I/III small subunit: GbCGDNIH2_1480.
7) (S)-2-Aceto-2-hydroxybutanoate <=> (R)-3-Hydroxy-3-methyl-2-oxopentanoate (R05069, EC 1.1.1.86). Catalysed by ketol-acid reductoisomerase: GbCGDNIH2_1478.
8) (R)-3-Hydroxy-3-methyl-2-oxopentanoate => (R)-2,3-Dihydroxy-3-methylpentanoate. (R)-2,3-Dihydroxy-3-methylpentanoate + NADP+ <=> (R)-3-Hydroxy-3-methyl-2-oxopentanoate + NADPH + H+ (R05068, EC 1.1.1.86). Catalysed by ketol-acid reductoisomerase: GbCGDNIH2_1478.
9) (R)-2,3-Dihydroxy-3-methylpentanoate => (S)-3-Methyl-2-oxopentanoic acid. (R)-2,3-Dihydroxy-3-methylpentanoate <=> (S)-3-Methyl-2-oxopentanoic acid + H2O (R05070, EC 4.2.1.9). Catalysed by dihydroxy-acid dehydratase: GbCGDNIH2_1938.
10) (S)-3-Methyl-2-oxopentanoic acid <=> L-Isoleucine. L-Isoleucine + 2-Oxoglutarate <=> (S)-3-Methyl-2-oxopentanoic acid + L-Glutamate (R02199, EC 2.6.1.42). Catalysed by branched-chain amino acid aminotransferase: GbCGDNIH2_0739, GbCGDNIH2_0761.

Citrate cycle, first carbon oxidation, oxaloacetate => 2-oxoglutarate (module M00010, complete in this genome):
1) Oxaloacetate + Acetyl-CoA => Citrate. Citrate + CoA <=> Acetyl-CoA + H2O + Oxaloacetate (R00351, EC 2.3.3.1). Catalysed by citrate synthase: GbCGDNIH2_0896.
2) Citrate => Isocitrate. Citrate <=> cis-Aconitate + H2O (R01325, EC 4.2.1.3). Catalysed by aconitate hydratase A / 2-methylisocitrate dehydratase: GbCGDNIH2_0404. Then: Isocitrate <=> cis-Aconitate + H2O (R01900, EC 4.2.1.3). Catalysed by aconitate hydratase A / 2-methylisocitrate dehydratase: GbCGDNIH2_0404. Alternatively: Citrate <=> Isocitrate (R01324, EC 4.2.1.3). Catalysed by aconitate hydratase A / 2-methylisocitrate dehydratase: GbCGDNIH2_0404.
3) Isocitrate => 2-Oxoglutarate. Isocitrate + NADP+ <=> Oxalosuccinate + NADPH + H+ (R01899, EC 1.1.1.42). Catalysed by isocitrate dehydrogenase: GbCGDNIH2_1366. Then: Oxalosuccinate <=> 2-Oxoglutarate + CO2 (R00268, EC 1.1.1.42). Catalysed by isocitrate dehydrogenase: GbCGDNIH2_1366. Alternatively: Isocitrate + NADP+ <=> 2-Oxoglutarate + CO2 + NADPH + H+ (R00267, EC 1.1.1.42). Catalysed by isocitrate dehydrogenase: GbCGDNIH2_1366. Alternatively: Isocitrate + NAD+ <=> 2-Oxoglutarate + CO2 + NADH + H+ (R00709, EC 1.1.1.41). Catalysed by isocitrate dehydrogenase (NAD+): GbCGDNIH2_2050.

Ornithine biosynthesis, glutamate => ornithine (module M00028, complete in this genome):
1) L-Glutamate => N-Acetyl-L-glutamate. Acetyl-CoA + L-Glutamate <=> CoA + N-Acetyl-L-glutamate (R00259, EC 2.3.1.1). Catalysed by glutamate N-acetyltransferase / amino-acid N-acetyltransferase: GbCGDNIH2_0624.
2) N-Acetyl-L-glutamate => N-Acetyl-L-glutamate 5-phosphate. ATP + N-Acetyl-L-glutamate <=> ADP + N-Acetyl-L-glutamate 5-phosphate (R02649, EC 2.7.2.8). Catalysed by acetylglutamate kinase: GbCGDNIH2_0734.
3) N-Acetyl-L-glutamate 5-phosphate => N-Acetyl-L-glutamate 5-semialdehyde. N-Acetyl-L-glutamate 5-semialdehyde + Orthophosphate + NADP+ <=> N-Acetyl-L-glutamate 5-phosphate + NADPH + H+ (R03443, EC 1.2.1.38). Catalysed by N-acetyl-gamma-glutamyl-phosphate reductase: GbCGDNIH2_0967.
4) N-Acetyl-L-glutamate 5-semialdehyde => N-Acetylornithine. N-Acetylornithine + 2-Oxoglutarate <=> N-Acetyl-L-glutamate 5-semialdehyde + L-Glutamate (R02283, EC 2.6.1.11). Catalysed by acetylornithine/N-succinyldiaminopimelate aminotransferase: GbCGDNIH2_2274.
5) N-Acetylornithine => L-Ornithine. N-Acetylornithine + L-Glutamate <=> L-Ornithine + N-Acetyl-L-glutamate (R02282, EC 2.3.1.35). Catalysed by glutamate N-acetyltransferase / amino-acid N-acetyltransferase: GbCGDNIH2_0624.

Leucine biosynthesis, 2-oxoisovalerate => 2-oxoisocaproate (module M00432, complete in this genome):
1) 3-Methyl-2-oxobutanoic acid + Acetyl-CoA => alpha-Isopropylmalate. alpha-Isopropylmalate + CoA <=> Acetyl-CoA + 3-Methyl-2-oxobutanoic acid + H2O (R01213, EC 2.3.3.13). Catalysed by 2-isopropylmalate synthase: GbCGDNIH2_1472.
2) alpha-Isopropylmalate => (2R,3S)-3-Isopropylmalate. alpha-Isopropylmalate <=> 2-Isopropylmaleate + H2O (R03968, EC 4.2.1.33). Catalysed by 3-isopropylmalate/(R)-2-methylmalate dehydratase large subunit: GbCGDNIH2_1680; 3-isopropylmalate/(R)-2-methylmalate dehydratase small subunit: GbCGDNIH2_1679. Then: (2R,3S)-3-Isopropylmalate <=> 2-Isopropylmaleate + H2O (R04001, EC 4.2.1.33). Catalysed by 3-isopropylmalate/(R)-2-methylmalate dehydratase large subunit: GbCGDNIH2_1680; 3-isopropylmalate/(R)-2-methylmalate dehydratase small subunit: GbCGDNIH2_1679.
3) (2R,3S)-3-Isopropylmalate => 4-Methyl-2-oxopentanoate. (2R,3S)-3-Isopropylmalate + NAD+ <=> (2S)-2-Isopropyl-3-oxosuccinate + NADH + H+ (R04426, EC 1.1.1.85). Catalysed by 3-isopropylmalate dehydrogenase: GbCGDNIH2_1678. Then: 4-Methyl-2-oxopentanoate + CO2 <=> (2S)-2-Isopropyl-3-oxosuccinate (R01652). Non-enzymatic.

Isoleucine biosynthesis, pyruvate => 2-oxobutanoate (module M00535, partly present):
1) Pyruvate => (R)-2-Methylmalate. Reaction R07399.
2) (R)-2-Methylmalate => 2-Methylmaleate. (R)-2-Methylmalate <=> 2-Methylmaleate + H2O (R03896, EC 4.2.1.35). Catalysed by 3-isopropylmalate/(R)-2-methylmalate dehydratase large subunit: GbCGDNIH2_1680; 3-isopropylmalate/(R)-2-methylmalate dehydratase small subunit: GbCGDNIH2_1679.
3) 2-Methylmaleate => D-erythro-3-Methylmalate. 2-Methylmaleate + H2O <=> D-erythro-3-Methylmalate (R03898, EC 4.2.1.35). Catalysed by 3-isopropylmalate/(R)-2-methylmalate dehydratase large subunit: GbCGDNIH2_1680; 3-isopropylmalate/(R)-2-methylmalate dehydratase small subunit: GbCGDNIH2_1679.
4) D-erythro-3-Methylmalate => 2-Oxobutanoate. 2-Oxobutanoate + CO2 + NADH + H+ <=> D-erythro-3-Methylmalate + NAD+ (R00994, EC 1.1.1.85). Catalysed by 3-isopropylmalate dehydrogenase: GbCGDNIH2_1678.

Further reactions:
- L-Aspartate => 4-Phospho-L-aspartate. ATP + L-Aspartate <=> ADP + 4-Phospho-L-aspartate (R00480, EC 2.7.2.4). Catalysed by aspartate kinase: GbCGDNIH2_0600.
- 4-Phospho-L-aspartate => L-Aspartate 4-semialdehyde. L-Aspartate 4-semialdehyde + Orthophosphate + NADP+ <=> 4-Phospho-L-aspartate + NADPH + H+ (R02291, EC 1.2.1.11). Catalysed by aspartate-semialdehyde dehydrogenase: GbCGDNIH2_2081.
- Links 2-Oxoglutarate + L-Phenylalanine and L-Glutamate + Phenylpyruvate. L-Phenylalanine + 2-Oxoglutarate <=> Phenylpyruvate + L-Glutamate (R00694, EC 2.6.1.1). Catalysed by aspartate aminotransferase: GbCGDNIH2_0715, GbCGDNIH2_0716.
- Links 2-Oxoglutarate + L-Tyrosine and L-Glutamate + 3-(4-Hydroxyphenyl)pyruvate. L-Tyrosine + 2-Oxoglutarate <=> 3-(4-Hydroxyphenyl)pyruvate + L-Glutamate (R00734, EC 2.6.1.1). Catalysed by aspartate aminotransferase: GbCGDNIH2_0715, GbCGDNIH2_0716.
- 2-Oxoglutarate => Succinyl-CoA. 2-Oxoglutarate + CoA + NAD+ <=> Succinyl-CoA + CO2 + NADH + H+ (R08549, EC 1.2.1.105). Catalysed by 2-oxoglutarate dehydrogenase E1 component: GbCGDNIH2_2068; dihydrolipoyl dehydrogenase: GbCGDNIH2_1187, GbCGDNIH2_2066; 2-oxoglutarate dehydrogenase E2 component (dihydrolipoamide succinyltransferase): GbCGDNIH2_2067.
- 2-Oxoadipate => Glutaryl-CoA. 2-Oxoadipate + CoA + NAD+ <=> Glutaryl-CoA + CO2 + NADH + H+ (R01933, EC 1.2.1.-). Catalysed by dihydrolipoyl dehydrogenase: GbCGDNIH2_1187, GbCGDNIH2_2066; 2-oxoglutarate dehydrogenase E2 component (dihydrolipoamide succinyltransferase): GbCGDNIH2_2067.
- Pyruvate => Acetyl-CoA. Pyruvate + CoA + NAD+ <=> Acetyl-CoA + CO2 + NADH + H+ (R00209, EC 1.2.1.104). Catalysed by pyruvate dehydrogenase E1 component subunit alpha: GbCGDNIH2_1183; pyruvate dehydrogenase E1 component subunit beta: GbCGDNIH2_1184; dihydrolipoyl dehydrogenase: GbCGDNIH2_1187, GbCGDNIH2_2066; pyruvate dehydrogenase E2 component (dihydrolipoyllysine-residue acetyltransferase): GbCGDNIH2_1185.
- 3-Methyl-2-oxobutanoic acid => 2-Methylpropanoyl-CoA. 3-Methyl-2-oxobutanoic acid + CoA + NAD+ <=> 2-Methylpropanoyl-CoA + CO2 + NADH + H+ (R01210, EC 1.2.1.25). Catalysed by dihydrolipoyl dehydrogenase: GbCGDNIH2_1187, GbCGDNIH2_2066.
- 2-Oxobutanoate <=> (S)-2-Aminobutanoate. (S)-2-Aminobutanoate + 2-Oxoglutarate <=> 2-Oxobutanoate + L-Glutamate (R10991, EC 2.6.1.42). Catalysed by branched-chain amino acid aminotransferase: GbCGDNIH2_0739, GbCGDNIH2_0761.
- (S)-3-Methyl-2-oxopentanoic acid => (S)-2-Methylbutanoyl-CoA. (S)-3-Methyl-2-oxopentanoic acid + CoA + NAD+ <=> (S)-2-Methylbutanoyl-CoA + CO2 + NADH + H+ (R03171, EC 1.2.1.25). Catalysed by dihydrolipoyl dehydrogenase: GbCGDNIH2_1187, GbCGDNIH2_2066.
- Oxaloacetate <=> L-Aspartate. L-Aspartate + 2-Oxoglutarate <=> Oxaloacetate + L-Glutamate (R00355, EC 2.6.1.1). Catalysed by aspartate aminotransferase: GbCGDNIH2_0715, GbCGDNIH2_0716.
- alpha-Isopropylmalate => (2R,3S)-3-Isopropylmalate. (2R,3S)-3-Isopropylmalate <=> alpha-Isopropylmalate (R10170, EC 4.2.1.33). Catalysed by 3-isopropylmalate/(R)-2-methylmalate dehydratase large subunit: GbCGDNIH2_1680; 3-isopropylmalate/(R)-2-methylmalate dehydratase small subunit: GbCGDNIH2_1679.
- (2R,3S)-3-Isopropylmalate => 4-Methyl-2-oxopentanoate. (2R,3S)-3-Isopropylmalate + NAD+ <=> 4-Methyl-2-oxopentanoate + CO2 + NADH + H+ (R10052, EC 1.1.1.85). Catalysed by 3-isopropylmalate dehydrogenase: GbCGDNIH2_1678.
- 4-Methyl-2-oxopentanoate <=> L-Leucine. L-Leucine + 2-Oxoglutarate <=> 4-Methyl-2-oxopentanoate + L-Glutamate (R01090, EC 2.6.1.42). Catalysed by branched-chain amino acid aminotransferase: GbCGDNIH2_0739, GbCGDNIH2_0761.
- 4-Methyl-2-oxopentanoate => 3-Methylbutanoyl-CoA. 4-Methyl-2-oxopentanoate + CoA + NAD+ <=> 3-Methylbutanoyl-CoA + CO2 + NADH + H+ (R01651, EC 1.2.1.25). Catalysed by dihydrolipoyl dehydrogenase: GbCGDNIH2_1187, GbCGDNIH2_2066.
- L-Alanine <=> Pyruvate. L-Alanine + Glyoxylate <=> Pyruvate + Glycine (R00369, EC 2.6.1.44). Catalysed by alanine-glyoxylate transaminase / serine-glyoxylate transaminase / serine-pyruvate transaminase: GbCGDNIH2_0048.
- 2-(2'-Methylthio)ethylmalic acid <=> 3-(2'-Methylthio)ethylmalic acid (R08620, EC 4.2.1.170). Catalysed by 3-isopropylmalate/(R)-2-methylmalate dehydratase large subunit: GbCGDNIH2_1680.
- Links 2-Oxo-5-methylthiopentanoic acid and Homomethionine. 2-Oxo-5-methylthiopentanoic acid + L-Amino acid <=> Homomethionine + 2-Oxo acid (R08622, EC 2.6.1.-). Catalysed by branched-chain amino acid aminotransferase: GbCGDNIH2_0739, GbCGDNIH2_0761.
- 2-(3'-Methylthio)propylmalic acid <=> 3-(3'-Methylthio)propylmalic acid (R08624, EC 4.2.1.170). Catalysed by 3-isopropylmalate/(R)-2-methylmalate dehydratase large subunit: GbCGDNIH2_1680.
- Links 2-Oxo-6-methylthiohexanoic acid and Dihomomethionine. 2-Oxo-6-methylthiohexanoic acid + L-Amino acid <=> Dihomomethionine + 2-Oxo acid (R08626, EC 2.6.1.-). Catalysed by branched-chain amino acid aminotransferase: GbCGDNIH2_0739, GbCGDNIH2_0761.
- 2-(4'-Methylthio)butylmalic acid <=> 3-(4'-Methylthio)butylmalic acid (R08628, EC 4.2.1.170). Catalysed by 3-isopropylmalate/(R)-2-methylmalate dehydratase large subunit: GbCGDNIH2_1680.
- 2-(5'-Methylthio)pentylmalic acid <=> 3-(5'-Methylthio)pentylmalic acid (R08634, EC 4.2.1.170). Catalysed by 3-isopropylmalate/(R)-2-methylmalate dehydratase large subunit: GbCGDNIH2_1680.
- 2-(6'-Methylthio)hexylmalic acid <=> 3-(6'-Methylthio)hexylmalic acid (R08641, EC 4.2.1.170). Catalysed by 3-isopropylmalate/(R)-2-methylmalate dehydratase large subunit: GbCGDNIH2_1680.
- 2-(7'-Methylthio)heptylmalic acid <=> 3-(7'-Methylthio)heptylmalic acid (R08645, EC 4.2.1.170). Catalysed by 3-isopropylmalate/(R)-2-methylmalate dehydratase large subunit: GbCGDNIH2_1680.

Modules complete in this genome:
- Valine/isoleucine biosynthesis, pyruvate => valine / 2-oxobutanoate => isoleucine (M00019)
- Ornithine biosynthesis, glutamate => ornithine (M00028)
- Citrate cycle, first carbon oxidation, oxaloacetate => 2-oxoglutarate (M00010)
- Citrate cycle, second carbon oxidation, 2-oxoglutarate => oxaloacetate (M00011)
- Leucine biosynthesis, 2-oxoisovalerate => 2-oxoisocaproate (M00432)
- Pyruvate oxidation, pyruvate => acetyl-CoA (M00307)
